Glycine, serine and threonine metabolism in Bdellovibrio bacteriovorus HD100
Subsystem of Bdellovibrio bacteriovorus HD100 (ModelSEED/ProjectNotebooks), a genome-scale metabolic model of Bdellovibrio bacteriovorus HD100. It holds 11 reactions and 13 genes.
The model file names no subsystems; reactions are grouped by the subsystem or pathway that their identifiers have in BiGG, VMH, KEGG or MetaCyc, so a group may be only a fragment of its pathway.

1. L-threonine ammonia-lyase (rxn00737), EC 4.3.1.19
   L-Threonine → 2-Oxobutyrate + NH3  (cytosol)
   Genes: peg_961

2. L-Threonine acetaldehyde-lyase (rxn00541), EC 4.1.2.5
   L-Threonine ⇌ Acetaldehyde + Glycine  (cytosol)
   Genes: peg_1648

3. glycine:lipoylprotein oxidoreductase (decarboxylating and (rxn06377), EC 1.4.4.2
   Glycine + Lipoylprotein + H+ → CO2 + S-Aminomethyldihydrolipoylprotein  (cytosol)
   Genes: peg_628

4. S-aminomethyldihydrolipoylprotein:(6S)-tetrahydrofolate (rxn06600), EC 2.1.2.10
   S-Aminomethyldihydrolipoylprotein + Tetrahydrofolate → 5-10-Methylenetetrahydrofolate + Dihydrolipolprotein + NH3  (cytosol)
   Genes: peg_620 and peg_621

5. 5,10-Methylenetetrahydrofolate:glycine hydroxymethyltransferase (rxn00692), EC 2.1.2.1
   5-10-Methylenetetrahydrofolate + H2O + Glycine ⇌ L-Serine + Tetrahydrofolate  (cytosol)
   Genes: peg_1834

6. L-Serine:pyruvate aminotransferase (rxn00422), EC 2.6.1.51
   L-Serine + Pyruvate ⇌ Hydroxypyruvate + L-Alanine  (cytosol)
   Genes: peg_1325

7. dihydrolipoylprotein:NAD+ oxidoreductase (rxn06493), EC 1.8.1.4
   NAD + Dihydrolipolprotein ⇌ NADH + Lipoylprotein + H+  (cytosol)
   Genes: peg_628 or peg_620

8. ATP:L-aspartate 4-phosphotransferase (rxn00337), EC 2.7.2.4
   L-Aspartate + ATP + H+ ⇌ 4-Phospho-L-aspartate + ADP  (cytosol)
   Genes: peg_121 or peg_481

9. L-Aspartate-4-semialdehyde:NADP+ oxidoreductase (phosphorylating) (rxn01643), EC 1.2.1.11
   NADPH + 4-Phospho-L-aspartate → NADP + L-Aspartate4-semialdehyde + Phosphate  (cytosol)
   Genes: peg_442

10. L-Cystathionine Lysteine-lyase (deaminating) (rxn00742), EC 4.4.1.1
   H2O + Cystathionine → L-Cysteine + 2-Oxobutyrate + NH3  (cytosol)
   Genes: peg_3474

11. 3-Phospho-D-glycerate:NAD+ 2-oxidoreductase (rxn01101), EC 1.1.1.95
   NAD + 3-Phosphoglycerate ⇌ 3-Phosphonooxypyruvate + NADH + H+  (cytosol)
   Genes: peg_1324 or peg_2649